One subsystem of VYCS01-draft (chinnyy/Gapseq_sponge_MAGs), a genome-scale metabolic model of an organism or community that the file does not name: 4 reactions and 1 gene.

- NAD + Cholate => H+ + NADH + 3alpha,12alpha-Dihydroxy-7-oxo-5beta-cholanate in the cytosol. 3alpha,7alpha,12alpha-Trihydroxy-5beta-cholanate:NAD+ 7-oxidoreductase (EC 1.1.1.159), encoded by contig_1_1202199_1203950. KEGG R02792; MetaNetX MNXR107726.
- NAD + Chenodiol => H+ + NADH + (3alpha,5beta)-3-hydroxy-7-oxocholan-24-oate in the cytosol. chenodeoxycholate dehydrogenase chenodeoxycholate dehydrogenase (EC 1.1.1.159), encoded by contig_1_1202199_1203950.
- NAD [cytosol] + Cholate [extracellular space] => H+ [cytosol] + NADH [cytosol] + 3alpha,12alpha-Dihydroxy-7-oxo-5beta-cholanate [extracellular space]. 7-alpha hydroxysteroid dehydrogenase, NAD+ dependent, cholate specific (EC 1.1.1.159), encoded by contig_1_1202199_1203950.
- NAD [cytosol] + Chenodiol [extracellular space] => H+ [cytosol] + NADH [cytosol] + (3alpha,5beta)-3-hydroxy-7-oxocholan-24-oate [extracellular space]. 7-alpha hydroxysteroid dehydrogenase, NAD+ dependent (EC 1.1.1.159), encoded by contig_1_1202199_1203950.

Subsystem: bile acids epimerization